One subsystem of AGORA2 Actinomyces sp ICM39, a genome-scale metabolic model of Actinomyces sp ICM39, version 2.01: 18 reactions and 5 genes.

reaction | equation | compartment | EC | gene rule | PMID
Hydrolysis of L-alanyl-L-aspartate | L-alanyl-L-aspartate + H2O <-> L-alanine + L-aspartate | cytosol | 3.4.11.23 | (HMPREF1137_RS03120 or HMPREF1137_RS09325) or HMPREF1137_RS02900 or (HMPREF1137_RS05655 or HMPREF1137_RS04065) | -
Hydrolysis of L-alanyl-L-glutamine | L-alanyl-L-glutamine + H2O <-> L-alanine + L-glutamine | cytosol | 3.4.11.23 | (HMPREF1137_RS03120 or HMPREF1137_RS09325) or HMPREF1137_RS02900 or (HMPREF1137_RS05655 or HMPREF1137_RS04065) | -
Hydrolysis of L-alanyl-L-glutamate | L-alanyl-L-glutamate + H2O <-> L-alanine + L-glutamate | cytosol | 3.4.11.23 | (HMPREF1137_RS09325 or HMPREF1137_RS03120) or HMPREF1137_RS02900 or (HMPREF1137_RS05655 or HMPREF1137_RS04065) | -
Hydrolysis of L-alanylglycine | L-alanylglycine + H2O <-> L-alanine + Glycine | cytosol | 3.4.11.23 | (HMPREF1137_RS09325 or HMPREF1137_RS03120) or HMPREF1137_RS02900 or (HMPREF1137_RS04065 or HMPREF1137_RS05655) | -
Hydrolysis of L-alanyl-L-histidine | L-alanyl-L-histidine + H2O <-> L-alanine + L-histidine | cytosol | 3.4.11.23 | (HMPREF1137_RS09325 or HMPREF1137_RS03120) or HMPREF1137_RS02900 or (HMPREF1137_RS05655 or HMPREF1137_RS04065) | -
Hydrolysis of L-alanyl-L-leucine | L-alanyl-L-leucine + H2O <-> L-alanine + L-leucine | cytosol | 3.4.11.23 | (HMPREF1137_RS03120 or HMPREF1137_RS09325) or HMPREF1137_RS02900 or (HMPREF1137_RS05655 or HMPREF1137_RS04065) | -
Hydrolysis of L-alanyl-L-threonine | L-alanyl-L-threonine + H2O <-> L-alanine + L-threonine | cytosol | 3.4.11.23 | (HMPREF1137_RS09325 or HMPREF1137_RS03120) or HMPREF1137_RS02900 or (HMPREF1137_RS04065 or HMPREF1137_RS05655) | -
Hydrolysis of L-methionyl-L-alanine | H2O + L-methionyl-L-alanine <-> L-alanine + L-methionine | cytosol | 3.4.11.23 | (HMPREF1137_RS09325 or HMPREF1137_RS03120) or HMPREF1137_RS02900 or (HMPREF1137_RS04065 or HMPREF1137_RS05655) | -
Hydrolysis of Glycyl-L-methionine | Glycyl-L-methionine + H2O <-> Glycine + L-methionine | cytosol | 3.4.11.23 | (HMPREF1137_RS09325 or HMPREF1137_RS03120) or HMPREF1137_RS02900 or (HMPREF1137_RS05655 or HMPREF1137_RS04065) | -
Hydrolysis of Glycyl-L-asparagine | Glycyl-L-asparagine + H2O <-> L-asparagine + Glycine | cytosol | 3.4.11.23 | (HMPREF1137_RS09325 or HMPREF1137_RS03120) or HMPREF1137_RS02900 or (HMPREF1137_RS05655 or HMPREF1137_RS04065) | -
Hydrolysis of Glycyl-L-aspartate | Glycyl-L-aspartate + H2O <-> L-aspartate + Glycine | cytosol | 3.4.11.23 | (HMPREF1137_RS09325 or HMPREF1137_RS03120) or HMPREF1137_RS02900 or (HMPREF1137_RS05655 or HMPREF1137_RS04065) | -
Hydrolysis of Glycyl-L-glutamine | Glycyl-L-glutamine + H2O <-> L-glutamine + Glycine | cytosol | 3.4.11.23 | (HMPREF1137_RS03120 or HMPREF1137_RS09325) or HMPREF1137_RS02900 or (HMPREF1137_RS04065 or HMPREF1137_RS05655) | -
Hydrolysis of Glycyl-L-glutamate | Glycyl-L-glutamate + H2O <-> L-glutamate + Glycine | cytosol | 3.4.11.23 | (HMPREF1137_RS03120 or HMPREF1137_RS09325) or HMPREF1137_RS02900 or (HMPREF1137_RS05655 or HMPREF1137_RS04065) | -
Hydrolysis of Glycylleucine | Glycylleucine + H2O <-> Glycine + L-leucine | cytosol | 3.4.11.2 | (HMPREF1137_RS03120 or HMPREF1137_RS09325) or HMPREF1137_RS02900 or (HMPREF1137_RS04065 or HMPREF1137_RS05655) | -
Hydrolysis of Glycylphenylalanine | Glycylphenylalanine + H2O <-> Glycine + L-phenylalanine | cytosol | 3.4.11.2 | (HMPREF1137_RS09325 or HMPREF1137_RS03120) or HMPREF1137_RS02900 or (HMPREF1137_RS05655 or HMPREF1137_RS04065) | -
Hydrolysis of Prolylglycine | Glycylproline + H2O <-> Glycine + L-proline | cytosol | 3.4.13.18 | (HMPREF1137_RS03120 or HMPREF1137_RS09325) or HMPREF1137_RS02900 or (HMPREF1137_RS04065 or HMPREF1137_RS05655) | -
Hydrolysis of Glycyl-L-tyrosine | Glycyl-L-tyrosine + H2O <-> Glycine + L-tyrosine | cytosol | 3.4.11.23 | (HMPREF1137_RS09325 or HMPREF1137_RS03120) or HMPREF1137_RS02900 or (HMPREF1137_RS04065 or HMPREF1137_RS05655) | -
Gly-Cys aminopeptidase | Gly-Cys + H2O -> L-cysteine + Glycine | cytosol | - | (HMPREF1137_RS09325 or HMPREF1137_RS03120) or HMPREF1137_RS02900 or (HMPREF1137_RS04065 or HMPREF1137_RS05655) | -

Genes: HMPREF1137_RS03120, HMPREF1137_RS09325, HMPREF1137_RS02900, HMPREF1137_RS05655, HMPREF1137_RS04065

Subsystem: Peptide metabolism